Acyl-CoA hydrolysis in Homo sapiens
Subsystem of blankName (saracardoso/Metabolic_Models), a genome-scale metabolic model of Homo sapiens. It holds 62 reactions and 8 genes.

1. MAR00154, EC 3.1.2.2
   H2O + propanoyl-CoA -> CoA + H+ + propanoate  (cytosol)
   Genes: ACOT7 or ACOT2 or ACOT9 or BAAT or ACOT4 or ACOT1 or ACOT6
   Evidence: PMID 11013297, 11013297 Closed in the default model.

2. MAR00189, EC 3.1.2.2
   H2O + lauroyl-CoA -> CoA + H+ + lauric acid  (cytosol)
   Genes: ACOT7 or ACOT2 or BAAT or ACOT4 or ACOT1 or ACOT6 Closed in the default model.

3. MAR00193, EC 3.1.2.2
   H2O + tridecanoyl-CoA -> CoA + H+ + tridecylic acid  (cytosol)
   Genes: ACOT7 or ACOT2 or BAAT or ACOT4 or ACOT1 or ACOT6 Closed in the default model.

4. MAR00197, EC 3.1.2.2
   H2O + myristoyl-CoA -> CoA + H+ + myristic acid  (cytosol)
   Genes: ACOT7 or ACOT2 or BAAT or ACOT4 or ACOT1 or ACOT6 Closed in the default model.

5. MAR00201, EC 3.1.2.2
   (9E)-tetradecenoyl-CoA + H2O -> (9E)-tetradecenoic acid + CoA + H+  (cytosol)
   Genes: ACOT7 or ACOT2 or BAAT or ACOT4 or ACOT1 or ACOT6 Closed in the default model.

6. MAR00206, EC 3.1.2.2
   (7Z)-tetradecenoyl-CoA + H2O -> (7Z)-tetradecenoic acid + CoA + H+  (cytosol)
   Genes: ACOT7 or ACOT2 or BAAT or ACOT4 or ACOT1 or ACOT6 Closed in the default model.

7. MAR00210, EC 3.1.2.2
   5-tetradecenoyl-CoA + H2O -> CoA + H+ + physeteric acid  (cytosol)
   Genes: ACOT7 or ACOT2 or BAAT or ACOT4 or ACOT1 or ACOT6 Closed in the default model.

8. MAR00214, EC 3.1.2.2
   H2O + pentadecanoyl-CoA -> CoA + H+ + pentadecylic acid  (cytosol)
   Genes: ACOT7 or ACOT2 or BAAT or ACOT4 or ACOT1 or ACOT6 Closed in the default model.

9. MAR00223, EC 3.1.2.2
   H2O + palmitoyl-CoA -> CoA + H+ + palmitate  (cytosol)
   Genes: ACOT7 or ACOT2 or BAAT or ACOT4 or ACOT1 or ACOT6 Closed in the default model.

10. MAR00230, EC 3.1.2.2
   H2O + palmitoleoyl-CoA -> CoA + H+ + palmitolate  (cytosol)
   Genes: ACOT7 or ACOT2 or BAAT or ACOT4 or ACOT1 or ACOT6 Closed in the default model.

11. MAR00234, EC 3.1.2.2
   7-hexadecenoyl-CoA + H2O -> 7-palmitoleic acid + CoA + H+  (cytosol)
   Genes: ACOT7 or ACOT2 or BAAT or ACOT4 or ACOT1 or ACOT6 Closed in the default model.

12. MAR00238, EC 3.1.2.2
   H2O + heptadecanoyl-CoA -> CoA + H+ + margaric acid  (cytosol)
   Genes: ACOT7 or ACOT2 or BAAT or ACOT4 or ACOT1 or ACOT6 Closed in the default model.

13. MAR00242, EC 3.1.2.2
   (10Z)-heptadecenoyl-CoA + H2O -> (10Z)-heptadecenoic acid + CoA + H+  (cytosol)
   Genes: ACOT7 or ACOT2 or BAAT or ACOT4 or ACOT1 or ACOT6 Closed in the default model.

14. MAR00246, EC 3.1.2.2
   9-heptadecenoyl-CoA + H2O -> 9-heptadecylenic acid + CoA + H+  (cytosol)
   Genes: ACOT7 or ACOT2 or BAAT or ACOT4 or ACOT1 or ACOT6 Closed in the default model.

15. MAR00250, EC 3.1.2.2
   H2O + stearoyl-CoA -> CoA + H+ + stearate  (cytosol)
   Genes: ACOT7 or ACOT2 or BAAT or ACOT4 or ACOT1 or ACOT6
   Evidence: PMID 10092594, 9153233, 16103133, 16940157, 16103133, 16940157, 10578051, 16103133, 16940157, 16103133, 16940157, 16103133, 16940157, 16940157 Closed in the default model.

16. MAR00256, EC 3.1.2.2
   (13Z)-octadecenoyl-CoA + H2O -> (13Z)-octadecenoic acid + CoA + H+  (cytosol)
   Genes: ACOT7 or ACOT2 or BAAT or ACOT4 or ACOT1 or ACOT6 Closed in the default model.

17. MAR00260, EC 3.1.2.2
   cis-vaccenoyl-CoA + H2O -> cis-vaccenic acid + CoA + H+  (cytosol)
   Genes: ACOT7 or ACOT2 or BAAT or ACOT4 or ACOT1 or ACOT6 Closed in the default model.

18. MAR00264, EC 3.1.2.2
   H2O + oleoyl-CoA -> CoA + H+ + oleate  (cytosol)
   Genes: ACOT7 or ACOT2 or BAAT or ACOT4 or ACOT1 or ACOT6 Closed in the default model.

19. MAR00268, EC 3.1.2.2
   (9E)-octadecenoyl-CoA + H2O -> CoA + elaidate + H+  (cytosol)
   Genes: ACOT7 or ACOT2 or BAAT or ACOT4 or ACOT1 or ACOT6 Closed in the default model.

20. MAR00272, EC 3.1.2.2
   (7Z)-octadecenoyl-CoA + H2O -> (7Z)-octadecenoic acid + CoA + H+  (cytosol)
   Genes: ACOT7 or ACOT2 or BAAT or ACOT4 or ACOT1 or ACOT6 Closed in the default model.

21. MAR00276, EC 3.1.2.2
   (6Z,9Z)-octadecadienoyl-CoA + H2O -> (6Z,9Z)-octadecadienoic acid + CoA + H+  (cytosol)
   Genes: ACOT7 or ACOT2 or BAAT or ACOT4 or ACOT1 or ACOT6 Closed in the default model.

22. MAR00280, EC 3.1.2.2
   H2O + nonadecanoyl-CoA -> CoA + H+ + nonadecylic acid  (cytosol)
   Genes: ACOT7 or ACOT2 or BAAT or ACOT4 or ACOT1 or ACOT6 Closed in the default model.

23. MAR00284, EC 3.1.2.2
   eicosanoyl-CoA + H2O -> CoA + eicosanoate + H+  (cytosol)
   Genes: ACOT7 or ACOT2 or BAAT or ACOT4 or ACOT1 or ACOT6
   Evidence: PMID 10092594, 9153233, 16103133, 16940157, 16103133, 16940157, 10578051, 16103133, 16940157, 16103133, 16940157, 16103133, 16940157, 16940157 Closed in the default model.

24. MAR00290, EC 3.1.2.2
   (13Z)-eicosenoyl-CoA + H2O -> (13Z)-eicosenoic acid + CoA + H+  (cytosol)
   Genes: ACOT7 or ACOT2 or BAAT or ACOT4 or ACOT1 or ACOT6 Closed in the default model.

25. MAR00294, EC 3.1.2.2
   (11Z)-eicosenoyl-CoA + H2O -> cis-gondoic acid + CoA + H+  (cytosol)
   Genes: ACOT7 or ACOT2 or BAAT or ACOT4 or ACOT1 or ACOT6 Closed in the default model.

26. MAR00298, EC 3.1.2.2
   9-eicosenoyl-CoA + H2O -> 9-eicosenoic acid + CoA + H+  (cytosol)
   Genes: ACOT7 or ACOT2 or BAAT or ACOT4 or ACOT1 or ACOT6 Closed in the default model.

27. MAR00302, EC 3.1.2.2
   (8Z,11Z)-eicosadienoyl-CoA + H2O -> 8,11-eicosadienoic acid + CoA + H+  (cytosol)
   Genes: ACOT7 or ACOT2 or BAAT or ACOT4 or ACOT1 or ACOT6 Closed in the default model.

28. MAR00306, EC 3.1.2.2
   (5Z,8Z,11Z)-eicosatrienoyl-CoA + H2O -> CoA + H+ + mead acid  (cytosol)
   Genes: ACOT7 or ACOT2 or BAAT or ACOT4 or ACOT1 or ACOT6 Closed in the default model.

29. MAR00310, EC 3.1.2.2
   H2O + heneicosanoyl-CoA -> CoA + H+ + henicosanoic acid  (cytosol)
   Genes: ACOT7 or ACOT2 or BAAT or ACOT4 or ACOT1 or ACOT6 Closed in the default model.

30. MAR00314, EC 3.1.2.2
   docosanoyl-CoA + H2O -> behenic acid + CoA + H+  (cytosol)
   Genes: ACOT7 or ACOT2 or BAAT or ACOT4 or ACOT1 or ACOT6
   Evidence: PMID 10092594, 9153233, 16103133, 16940157, 16103133, 16940157, 10578051, 16103133, 16940157, 16103133, 16940157, 16103133, 16940157, 16940157 Closed in the default model.

31. MAR00320, EC 3.1.2.2
   (13Z)-docosenoyl-CoA + H2O -> cis-erucic acid + CoA + H+  (cytosol)
   Genes: ACOT7 or ACOT2 or BAAT or ACOT4 or ACOT1 or ACOT6 Closed in the default model.

32. MAR00324, EC 3.1.2.2
   (11Z)-docosenoyl-CoA + H2O -> cis-cetoleic acid + CoA + H+  (cytosol)
   Genes: ACOT7 or ACOT2 or BAAT or ACOT4 or ACOT1 or ACOT6 Closed in the default model.

33. MAR00328, EC 3.1.2.2
   H2O + tricosanoyl-CoA -> CoA + H+ + tricosanoic acid  (cytosol)
   Genes: ACOT7 or ACOT2 or BAAT or ACOT4 or ACOT1 or ACOT6 Closed in the default model.

34. MAR00332, EC 3.1.2.2
   H2O + tetracosanoyl-CoA -> CoA + H+ + lignocerate  (cytosol)
   Genes: ACOT7 or ACOT2 or BAAT or ACOT4 or ACOT1 or ACOT6
   Evidence: PMID 10092594, 9153233, 16103133, 16940157, 16103133, 16940157, 10578051, 16103133, 16940157, 16103133, 16940157, 16103133, 16940157, 16940157 Closed in the default model.

35. MAR00338, EC 3.1.2.2
   (15Z)-tetracosenoyl-CoA + H2O -> CoA + H+ + nervonic acid  (cytosol)
   Genes: ACOT7 or ACOT2 or BAAT or ACOT4 or ACOT1 or ACOT6 Closed in the default model.

36. MAR00342, EC 3.1.2.2
   H2O + hexacosanoyl-CoA -> cerotic acid + CoA + H+  (cytosol)
   Genes: ACOT7 or ACOT2 or BAAT or ACOT4 or ACOT1 or ACOT6 Closed in the default model.

37. MAR00346, EC 3.1.2.2
   H2O + hexacosenoyl-CoA -> CoA + H+ + ximenic acid  (cytosol)
   Genes: ACOT7 or ACOT2 or BAAT or ACOT4 or ACOT1 or ACOT6 Closed in the default model.

38. MAR00350, EC 3.1.2.2
   H2O + linolenoyl-CoA -> CoA + H+ + linolenate  (cytosol)
   Genes: ACOT7 or ACOT2 or BAAT or ACOT4 or ACOT1 or ACOT6 Closed in the default model.

39. MAR00354, EC 3.1.2.2
   (6Z,9Z,12Z,15Z)-octadecatetraenoyl-CoA + H2O -> CoA + H+ + stearidonic acid  (cytosol)
   Genes: ACOT7 or ACOT2 or BAAT or ACOT4 or ACOT1 or ACOT6 Closed in the default model.

40. MAR00358, EC 3.1.2.2
   (8Z,11Z,14Z,17Z)-eicosatetraenoyl-CoA + H2O -> CoA + H+ + omega-3-arachidonic acid  (cytosol)
   Genes: ACOT7 or ACOT2 or BAAT or ACOT4 or ACOT1 or ACOT6 Closed in the default model.

41. MAR00362, EC 3.1.2.2
   (5Z,8Z,11Z,14Z,17Z)-eicosapentaenoyl-CoA + H2O -> CoA + EPA + H+  (cytosol)
   Genes: ACOT7 or ACOT2 or BAAT or ACOT4 or ACOT1 or ACOT6 Closed in the default model.

42. MAR00366, EC 3.1.2.2
   (7Z,10Z,13Z,16Z,19Z)-docosapentaenoyl-CoA + H2O -> CoA + DPA + H+  (cytosol)
   Genes: ACOT7 or ACOT2 or BAAT or ACOT4 or ACOT1 or ACOT6 Closed in the default model.

43. MAR00370, EC 3.1.2.2
   (9Z,12Z,15Z,18Z,21Z)-tetracosapentaenoyl-CoA + H2O -> (9Z,12Z,15Z,18Z,21Z)-TPA + CoA + H+  (cytosol)
   Genes: ACOT7 or ACOT2 or BAAT or ACOT4 or ACOT1 or ACOT6 Closed in the default model.

44. MAR00374, EC 3.1.2.2
   (6Z,9Z,12Z,15Z,18Z,21Z)-tetracosahexaenoyl-CoA + H2O -> (6Z,9Z,12Z,15Z,18Z,21Z)-THA + CoA + H+  (cytosol)
   Genes: ACOT7 or ACOT2 or BAAT or ACOT4 or ACOT1 or ACOT6 Closed in the default model.

45. MAR00378, EC 3.1.2.2
   (4Z,7Z,10Z,13Z,16Z,19Z)-docosahexaenoyl-CoA + H2O -> CoA + DHA + H+  (cytosol)
   Genes: ACOT7 or ACOT2 or BAAT or ACOT4 or ACOT1 or ACOT6 Closed in the default model.

46. MAR00382, EC 3.1.2.2
   (11Z,14Z,17Z)-eicosatrienoyl-CoA + H2O -> (11Z,14Z,17Z)-eicosatrienoic acid + CoA + H+  (cytosol)
   Genes: ACOT7 or ACOT2 or BAAT or ACOT4 or ACOT1 or ACOT6 Closed in the default model.

47. MAR00386, EC 3.1.2.2
   13,16,19-docosatrienoyl-CoA + H2O -> 13,16,19-docosatrienoic acid + CoA + H+  (cytosol)
   Genes: ACOT7 or ACOT2 or BAAT or ACOT4 or ACOT1 or ACOT6 Closed in the default model.

48. MAR00390, EC 3.1.2.2
   10,13,16,19-docosatetraenoyl-CoA + H2O -> 10,13,16,19-docosatetraenoic acid + CoA + H+  (cytosol)
   Genes: ACOT7 or ACOT2 or BAAT or ACOT4 or ACOT1 or ACOT6 Closed in the default model.

49. MAR00394, EC 3.1.2.2
   12,15,18,21-tetracosatetraenoyl-CoA + H2O -> 12,15,18,21-tetracosatetraenoic acid + CoA + H+  (cytosol)
   Genes: ACOT7 or ACOT2 or BAAT or ACOT4 or ACOT1 or ACOT6 Closed in the default model.

50. MAR00398, EC 3.1.2.2
   H2O + linoleoyl-CoA -> CoA + H+ + linoleate  (cytosol)
   Genes: ACOT7 or ACOT2 or BAAT or ACOT4 or ACOT1 or ACOT6 Closed in the default model.

51. MAR00402, EC 3.1.2.2
   gamma-linolenoyl-CoA + H2O -> CoA + gamma-linolenate + H+  (cytosol)
   Genes: ACOT7 or ACOT2 or BAAT or ACOT4 or ACOT1 or ACOT6 Closed in the default model.

52. MAR00406, EC 3.1.2.2
   dihomo-gamma-linolenoyl-CoA + H2O -> CoA + dihomo-gamma-linolenate + H+  (cytosol)
   Genes: ACOT7 or ACOT2 or BAAT or ACOT4 or ACOT1 or ACOT6 Closed in the default model.

53. MAR00410, EC 3.1.2.2
   arachidonyl-CoA + H2O -> arachidonate + CoA + H+  (cytosol)
   Genes: ACOT7 or ACOT2 or BAAT or ACOT4 or ACOT1 or ACOT6 Closed in the default model.

54. MAR00414, EC 3.1.2.2
   (7Z,10Z,13Z,16Z)-docosatetraenoyl-CoA + H2O -> adrenic acid + CoA + H+  (cytosol)
   Genes: ACOT7 or ACOT2 or BAAT or ACOT4 or ACOT1 or ACOT6 Closed in the default model.

55. MAR00418, EC 3.1.2.2
   (9Z,12Z,15Z,18Z)-tetracosatetraenoyl-CoA + H2O -> (9Z,12Z,15Z,18Z)-TTA + CoA + H+  (cytosol)
   Genes: ACOT7 or ACOT2 or BAAT or ACOT4 or ACOT1 or ACOT6 Closed in the default model.

56. MAR00422, EC 3.1.2.2
   (6Z,9Z,12Z,15Z,18Z)-tetracosapentaenoyl-CoA + H2O -> (6Z,9Z,12Z,15Z,18Z)-TPA + CoA + H+  (cytosol)
   Genes: ACOT7 or ACOT2 or BAAT or ACOT4 or ACOT1 or ACOT6 Closed in the default model.

57. MAR00426, EC 3.1.2.2
   (4Z,7Z,10Z,13Z,16Z)-docosapentaenoyl-CoA + H2O -> (4Z,7Z,10Z,13Z,16Z)-DPA + CoA + H+  (cytosol)
   Genes: ACOT7 or ACOT2 or BAAT or ACOT4 or ACOT1 or ACOT6 Closed in the default model.

58. MAR00430, EC 3.1.2.2
   (11Z,14Z)-eicosadienoyl-CoA + H2O -> (11Z,14Z)-eicosadienoic acid + CoA + H+  (cytosol)
   Genes: ACOT7 or ACOT2 or BAAT or ACOT4 or ACOT1 or ACOT6 Closed in the default model.

59. MAR00434, EC 3.1.2.2
   (13Z,16Z)-docosadienoyl-CoA + H2O -> (13Z,16Z)-docosadienoic acid + CoA + H+  (cytosol)
   Genes: ACOT7 or ACOT2 or BAAT or ACOT4 or ACOT1 or ACOT6 Closed in the default model.

60. MAR00438, EC 3.1.2.2
   10,13,16-docosatrienoyl-CoA + H2O -> 10,13,16-docosatriynoic acid + CoA + H+  (cytosol)
   Genes: ACOT7 or ACOT2 or BAAT or ACOT4 or ACOT1 or ACOT6 Closed in the default model.

61. MAR03475, EC 3.1.2.27
   acetyl-CoA + H2O -> acetate + CoA + H+  (peroxisome)
   Genes: ACOT8
   Evidence: PMID 10092594, 16756494

62. MAR03477
   formyl-CoA + H2O -> CoA + formate + H+  (cytosol)
   Evidence: PMID 9166898

Genes: ACOT7, ACOT2, ACOT9, BAAT, ACOT4, ACOT1, ACOT6, ACOT8